Pathway: Pentose and glucuronate interconversions - Sulfitobacter sp. CB2047
KEGG pathway sulb00040
Organism: Sulfitobacter sp. CB2047 (Prokaryotes > Bacteria > Alphaproteobacteria > Sulfitobacter)
Derived from the reference map by orthology, which does not show that the pathway is active here.
Only part of this genome's gene assignments is listed here.
Class: Metabolism > Carbohydrate metabolism

Reactions:
* UDP-glucose <=> UDP-glucuronate. UDP-glucose + H2O + 2 NAD+ <=> UDP-glucuronate + 2 NADH + 2 H+ (R00286, EC 1.1.1.22). Catalysed by UDPglucose 6-dehydrogenase: IV89_000505, IV89_003689.
* D-Xylulose <=> D-Xylulose 5-phosphate. ATP + D-Xylulose <=> ADP + D-Xylulose 5-phosphate (R01639, EC 2.7.1.17). Catalysed by xylulokinase: xylB (IV89_000388).
* D-Glucose 1-phosphate => UDP-glucose. UTP + D-Glucose 1-phosphate <=> Diphosphate + UDP-glucose (R00289, EC 2.7.7.9). Catalysed by UTP--glucose-1-phosphate uridylyltransferase: galU (IV89_000459).
* D-Xylose <=> D-Xylulose (R01432, EC 5.3.1.5). Catalysed by xylose isomerase: xylA (IV89_000387).
* D-Ribulose 5-phosphate <=> D-Xylulose 5-phosphate (R01529, EC 5.1.3.1). Catalysed by ribulose-phosphate 3-epimerase: IV89_002623.
